One subsystem of Lactobacillus helveticus strain D75 (Tjmoutinho/Lactobacillus), a genome-scale metabolic model of Lactobacillus helveticus: 7 reactions and 4 genes.
The model file names no subsystems; reactions are grouped by the subsystem or pathway that their identifiers have in BiGG, VMH, KEGG or MetaCyc, so a group may be only a fragment of its pathway.

reaction | equation | compartment | EC | gene rule | PMID
N6-Acetyl-LL-2,6-diaminoheptanedioate amidohydrolase | H2O + N-acetyl-LL-2,6-diaminopimelate <-> Acetate + LL-2,6-Diaminopimelate | cytosol | 3.5.1.47 | 1587__SBML_DOT2SBML_DOT__peg_._3031 | -
LL-2,6-Diaminoheptanedioate 2-epimerase | LL-2,6-Diaminopimelate <-> meso-2,6-Diaminopimelate | cytosol | 5.1.1.7 | 1587__SBML_DOT2SBML_DOT__peg_._3035 | -
meso-2,6-diaminoheptanedioate carboxy-lyase (L-lysine-forming) | H+ + meso-2,6-Diaminopimelate -> CO2 + L-Lysine | cytosol | 4.1.1.20 | 1587__SBML_DOT2SBML_DOT__peg_._3033 | -
UDP-N-acetylmuramoyl-L-alanyl-D-glutamate:(L)-meso-2,6-diaminoheptanedioate gamma-ligase (ADP-forming) | ATP + meso-2,6-Diaminopimelate + UDP-N-acetylmuramoyl-L-alanyl-D-glutamate -> ADP + Phosphate + H+ + UDP-N-acetylmuramoyl-L-alanyl-D-gamma-glutamyl-meso-2-6-diaminopimelate | cytosol | 6.3.2.13 | - | -
UDP-N-acetylmuramoyl-L-alanyl-D-glutamyl-meso-2,6-diaminoheptanedioate:D-alanyl-D-alanine ligase(ADP-forming) | ATP + Ala-Ala + UDP-N-acetylmuramoyl-L-alanyl-D-gamma-glutamyl-meso-2-6-diaminopimelate -> ADP + Phosphate + H+ + UDP-N-acetylmuramoyl-L-alanyl-D-glutamyl-6-carboxy-L-lysyl-D-alanyl- D-alanine | cytosol | 6.3.2.10, 6.3.2.15 | - | -
rxn03012 | L-2-Amino-6-oxopimelate -> H2O + H+ + tetrahydrodipicolinate | cytosol | 3.5.99.- | - | -
Acetyl-CoA:L-2,3,4,5-tetrahydrodipicolinate N2-acetyltransferase | H2O + Acetyl-CoA + tetrahydrodipicolinate <-> CoA + L-2-Acetamido-6-oxopimelate | cytosol | 2.3.1.89 | 1587__SBML_DOT2SBML_DOT__peg_._3032 | -

Genes: 1587__SBML_DOT2SBML_DOT__peg_._3032, 1587__SBML_DOT2SBML_DOT__peg_._3035, 1587__SBML_DOT2SBML_DOT__peg_._3031, 1587__SBML_DOT2SBML_DOT__peg_._3033

Subsystem: Lysine biosynthesis